reduced_model_S38 (LewisLabUCSD/iCHO3K): CITRIC ACID CYCLE
Organism: an organism or community that the file does not name
19 reactions and 27 genes.

1. isocitrate dehydrogenase (NADP), EC 1.1.1.42
   NADP+ + isocitrate ⇌ H+ + NADPH + oxalatosuccinate(3-)  (cytosol)
   Genes: Idh1 or LOC100761102

2. fumarase, EC 4.2.1.2
   fumarate + h2o ⇌ (s)-malate(2-)  (cytosol)
   Genes: Fh

3. malate dehydrogenase, EC 1.1.1.299, 1.1.1.37
   NAD+ + (s)-malate(2-) ⇌ H+ + NADH + oxaloacetate  (cytosol)
   Genes: Mdh1b or Mdh1

4. isocitrate dehydrogenase (NADP)
   NADP+ + isocitrate → 2-oxoglutarate + co2 + NADPH  (cytosol)
   Genes: Idh1 or LOC100761102

5. Isocitrate dehydrogenase (NADP+), EC 1.1.1.42
   isocitrate + NADP+ → 2-oxoglutarate + co2 + NADPH  (peroxisome)
   Genes: Idh1 or LOC100761102

6. malate dehydrogenase, peroxisomal
   (s)-malate(2-) + NAD+ ⇌ oxaloacetate + H+ + NADH  (peroxisome)
   Genes: Mdh1b or Mdh1

7. Succinate:Ubiquinone Oxidoreductase
   succinate + ubiquinone-10 → ubiquinol-10 + fumarate  (mitochondrion)
   Genes: Sdha and Sdhb and Sdhc and Sdhd

8. fumarase, mitochondrial, EC 4.2.1.2
   h2o + fumarate ⇌ (s)-malate(2-)  (mitochondrion)
   Genes: Fh

9. malate dehydrogenase, mitochondrial, EC 1.1.1.299, 1.1.1.37
   NAD+ + (s)-malate(2-) ⇌ H+ + oxaloacetate + NADH  (mitochondrion)
   Genes: Mdh2

10. citrate synthase, EC 2.3.3.1, 2.3.3.16, 2.3.3.3
   h2o + acetyl-coa + oxaloacetate → CoA + H+ + citrate  (mitochondrion)
   Genes: Cs

11. Aconitase (half-reaction A, Citrate hydro-lyase)
   citrate ⇌ h2o + cis-aconitate  (mitochondrion)
   Genes: Aco2

12. Aconitase (half-reaction B, Isocitrate hydro-lyase)
   isocitrate ⇌ h2o + cis-aconitate  (mitochondrion)
   Genes: Aco2

13. Aconitate hydratase, EC 4.2.1.3
   citrate ⇌ isocitrate  (mitochondrion)
   Genes: Aco2

14. Isocitrate dehydrogenase (NAD+), EC 1.1.1.286, 1.1.1.41
   NAD+ + isocitrate → 2-oxoglutarate + NADH + co2  (mitochondrion)
   Genes: (Idh3a and Idh3b and Idh3g) or LOC100772968

15. 2-oxoglutarate dehydrogenase, EC 1.2.1.52, 1.2.4.2, 1.8.1.4
   CoA + 2-oxoglutarate + NAD+ → NADH + co2 + succinyl-coa  (mitochondrion)
   Genes: (Dld or LOC113833384) and Dlst and (Ogdh or Ogdhl)

16. Succinate--CoA ligase (GDP-forming), EC 6.2.1.4
   CoA + succinate + gtp c10h12n5o14p3 ⇌ phosphate + succinyl-coa + gdp c10h12n5o11p2  (mitochondrion)
   Genes: Suclg1 and Suclg2

17. Succinate--CoA ligase (ADP-forming), EC 6.2.1.5
   CoA + succinate + atp c10h12n5o13p3 ⇌ adp c10h12n5o10p2 + phosphate + succinyl-coa  (mitochondrion)
   Genes: Suclg1 and Sucla2

18. Isocitrate dehydrogenase (NADP+)
   NADP+ + isocitrate ⇌ 2-oxoglutarate + co2 + NADPH  (mitochondrion)
   Genes: Idh2 or LOC100764431

19. L-Alanine:2-oxoglutarate aminotransferase Glutamate metabolism / Alanine and aspartate metabolism EC:2.6.1.2
   l-alanine + 2-oxoglutarate ⇌ pyruvate + l-glutamate(1-)  (mitochondrion)
   Genes: Gpt2

Genes: Aco2, Idh1, LOC100761102, Dld, LOC113833384, Dlst, Ogdh, Ogdhl, Cs, Fh, Idh3a, Idh3b, Idh3g, LOC100772968, Idh2, LOC100764431, Mdh1b, Mdh1, Mdh2, Gpt2, Sdha, Sdhb, Sdhc, Sdhd, Suclg1, Suclg2, Sucla2